Model Exported from COBRA Toolbox (emilpaulitz/PCM): MetaCyc:L-Ndelta-acetylornithine biosynthesis
Organism: an organism or community that the file does not name
6 reactions and 1 gene.

reaction | equation | compartment | EC | gene rule | PMID
R00551: L-arginine amidinohydrolase | H2O, water + L-Arginine + 0.00931979 prot_Q9ZPF5 → L-Ornithine + Urea | chloroplast | 3.5.3.1 | At4g08870 | -
R00551_REV: L-arginine amidinohydrolase (reversible) | L-Ornithine + Urea + 0.00931979 prot_Q9ZPF5 → H2O, water + L-Arginine | chloroplast | 3.5.3.1 | At4g08870 | -
R03314_REV: (spontaneous) (reversible) | H2O, water + H+, proton + (S)-1-pyrroline-5-carboxylate → L-glutamic | chloroplast | - | - | -
R00667_REV: L-ornithine:2-oxo-acid aminotransferase (reversible) | Glutamate + L-glutamic + 0.447825 prot_standard → alpha-Ketoglutarate, 2-Oxoglutarate + L-Ornithine + H+, proton | chloroplast | 2.6.1.13 | - | -
R00667: L-ornithine:2-oxo-acid aminotransferase | alpha-Ketoglutarate, 2-Oxoglutarate + L-Ornithine + H+, proton + 0.447825 prot_standard → Glutamate + L-glutamic | chloroplast | 2.6.1.13 | - | -
R03314: (spontaneous) | L-glutamic → H2O, water + H+, proton + (S)-1-pyrroline-5-carboxylate | chloroplast | - | - | -